One subsystem of AGORA2 Enterococcus faecalis 5952, a genome-scale metabolic model of Enterococcus faecalis 5952, version 2.01: 4 reactions and 2 genes.

- L-Glutamate 5-semialdehyde → 1-Pyrroline-5-carboxylate + Water + proton in the cytosol. L-Glutamate 5-Semialdehyde Dehydratase (Spontaneous), no gene assigned.
- Carbamoyl phosphate + Ornithine ⇌ L-citrulline + proton + hydrogenphosphate in the cytosol. ornithine carbamoyltransferase (EC 2.1.3.3), encoded by 1158670.3.146_21.peg or 1158670.3.2262_21.peg.
- proton + Ornithine → Carbon dioxide + Putrescine in the cytosol. Ornithine Decarboxylase (EC 4.1.1.17), no gene assigned.
- S-Adenosylmethioninamine + Putrescine → 5-Methylthioadenosine + proton + Spermidine in the cytosol. Spermidine Synthase (EC 2.5.1.16), no gene assigned.

Subsystem: Urea cycle